Nitrogen metabolism in an organism or community that the file does not name
Subsystem of bin16.fa_assembly.RAST.mdl (vicru93/Community-scale-metabolic-modelling-in-AD), a genome-scale metabolic model of an organism or community that the file does not name. It holds 4 reactions and 2 genes.
The model file names no subsystems; reactions are grouped by the subsystem or pathway that their identifiers have in BiGG, VMH, KEGG or MetaCyc, so a group may be only a fragment of its pathway.

1. nitrous-oxide:NAD+ oxidoreductase, EC 1.7.1.14
   NADH [cytosol] + H+ [cytosol] + 2 NO [extracellular space] -> H2O [cytosol] + NAD [cytosol] + Nitrous oxide [extracellular space]
   Genes: bin16.fa_assembly.RAST.CDS.1532_mRNA and bin16.fa_assembly.RAST.CDS.1532
   KEGG R02492; MetaNetX MNXR134317, MNXR101954

2. carbamate hydro-lyase, EC 3.5.1.110, 4.2.1.104
   2 H+ + Carbamate -> CO2 + NH3  (cytosol)
   Rhea 15650, 15652; KEGG R07316; MetaNetX MNXR96481

3. carbonate hydro-lyase (carbon-dioxide-forming), EC 4.2.1.1
   H2O + CO2 -> H+ + H2CO3  (cytosol)
   Rhea 10751; KEGG R10092, R00132; MetaNetX MNXR100482, MNXR138493

4. nitrite Reductase (Ubiquinole-8, periplasm)
   2 H+ + Nitrite + 3 Ubiquinol-8 -> 2 H2O + NH3 + 3 Ubiquinone-8  (cytosol)
   MetaNetX MNXR137605